AGORA2 Acinetobacter baumannii W7282: Heme synthesis
Organism: Acinetobacter baumannii W7282
9 reactions and 8 genes.

1. Ferrochelatase, Cytosol (FCLTc)
   Fe2+ + Protoporphyrin → 2 H+ + Protoheme  (cytosol)
   Genes: W7282_RS0103480

2. Heme O synthase (HEMEOS), EC 2.5.1.-
   Farnesyl diphosphate + H2O + Protoheme → Heme O + Diphosphate  (cytosol)
   Genes: W7282_RS0114650

3. glutamate-1-semialdehyde aminotransferase (G1SAT), EC 5.4.3.8
   L-Glutamate 1-semialdehyde ⇌ 5-Amino-4-oxopentanoate  (cytosol)
   Genes: W7282_RS0109895

4. Porphobilinogen Synthase (PPBNGS), EC 4.2.1.24
   2 5-Amino-4-oxopentanoate → 2 H2O + H+ + Porphobilinogen  (cytosol)
   Genes: W7282_RS0110535

5. Hydroxymethylbilane Synthase (HMBS), EC 2.5.1.61, 4.3.1.8
   H2O + 4 Porphobilinogen → Hydroxymethylbilane + 4 Ammonium  (cytosol)
   Genes: W7282_RS0110065

6. Uroporphyrinogen-Iii Synthase (UPP3S), EC 4.2.1.75
   Hydroxymethylbilane → H2O + Uroporphyrinogen III  (cytosol)
   Genes: W7282_RS0110060

7. Uroporphyrinogen Decarboxylase (Uroporphyrinogen Iii) (UPPDC1), EC 4.1.1.37
   4 H+ + Uroporphyrinogen III → 4 CO2 + Coproporphyrinogen III  (cytosol)
   Genes: W7282_RS0119265

8. Coproporphyrinogen Oxidase (O2 Required) (CPPPGO), EC 1.3.3.3
   Coproporphyrinogen III + 2 H+ + O2 → 2 CO2 + 2 H2O + Protoporphyrinogen IX  (cytosol)
   Genes: W7282_RS0100750

9. uroporphyrinogen decarboxylase (uroporphyrinogen I) (UPPDC2b), EC 4.1.1.37
   UroporphyrinogenI + 4 H+ → 4 CO2 + Coproporphyrinogen I  (cytosol)
   Genes: W7282_RS0119265